One subsystem of Ralstonia_solanacearum_GMI1000_SEED_model (cdanielmachado/carveme_paper), a genome-scale metabolic model of Ralstonia pseudosolanacearum GMI1000: 10 reactions and 16 genes.
The model file names no subsystems; reactions are grouped by the subsystem or pathway that their identifiers have in BiGG, VMH, KEGG or MetaCyc, so a group may be only a fragment of its pathway.

1. 1D myo Inositol 1 phosphate phosphohydrolase, EC 3.1.3.25
   H2O + Inositol 1-phosphate -> Phosphate + L-Inositol  (cytosol_0)
   Genes: RS_RS05780

2. S adenosyl L methionine 1D myo inositol 1 O methyltransferase, EC 2.1.1.40
   S-Adenosyl-L-methionine + L-Inositol <-> S-Adenosyl-homocysteine + H+ + 1-O-Methyl-myo-inositol  (cytosol_0)
   Genes: WP_016723316.1

3. ATP:5-dehydro-2-deoxy-D-gluconate 6-phosphotransferase, EC 2.7.1.92
   ATP + 5-Dehydro-2-deoxy-D-gluconate <-> ADP + H+ + DKHP  (cytosol_0)
   Genes: WP_011001189.1

4. myo inositol hexakisphosphate 4 phosphohydrolase, EC 3.1.3.26, 3.1.3.62
   H2O + Phytate <-> Phosphate + H+ + Inositol 1,2,3,5,6-pentakisphosphate  (cytosol_0)
   Genes: RS_RS13160 or RS_RS08265 or WP_011002536.1 or WP_011001582.1

5. 1D myo Inositol 4 phosphate phosphohydrolase, EC 3.1.3.25
   H2O + Inositol 4-phosphate -> Phosphate + L-Inositol  (cytosol_0)
   Genes: RS_RS05780

6. ATP:1D-myo-inositol-1,4,5-trisphosphate 3-phosphotransferase, EC 2.7.1.127
   ATP + Ins(1,4,5)P3 <-> ADP + Inositol 1,3,4,5-tetrakisphosphate  (cytosol_0)
   Genes: RS_RS12685 or WP_011002446.1

7. 2,4,6/3,5-Pentahydroxycyclohexanone hydro-lyase, EC 4.2.1.44
   2-Inosose -> H2O + DKDI  (cytosol_0)
   Genes: RS_RS06250 or RS_RS06205

8. 3D 3 54 Trihydroxycyclohexane 1 2 dione acylhydrolase decyclizing, EC 3.7.1.-, 3.7.1.22
   H2O + DKDI -> H+ + 5-Deoxy glucuronic acid  (cytosol_0)
   Genes: RS_RS06210 or RS_RS20080

9. 5 Deoxy glucuranate isomerase, EC 5.3.1.-
   5-Deoxy glucuronic acid <-> DKH  (cytosol_0)
   Genes: WP_011001186.1 or RS_RS06200

10. ATP:1-phosphatidyl-1D-myo-inositol-4-phosphate 5-phosphotransferase, EC 2.7.1.68
   ATP + Phosphatidylinositol 4-phosphate <-> ADP + Phosphatidylinositol-4,5-bisphosphate  (cytosol_0)
   Genes: WP_016725142.1

Subsystem: Inositol phosphate metabolism